Alternate Carbon and Nitrogen source, Nucleotide Metabolism in an organism or community that the file does not name
Subsystem of 8209 (SBRG/Pseudomonas_putida_GEMs), a genome-scale metabolic model of an organism or community that the file does not name. It holds 3 reactions and 3 genes.
The model file names no subsystems; reactions are grouped by the subsystem or pathway that their identifiers have in BiGG, VMH, KEGG or MetaCyc, so a group may be only a fragment of its pathway.

- 3-Ureidoisobutyrate + H2O + 2 H+ => L-3-Amino-isobutanoate + CO2 + Ammonium in the cytosol. beta ureidopropionase (EC 3.5.1.6), encoded by PP_4034. MetaNetX MNXR96346.
- 5-Hydroxy-2-oxo-4-ureido-2,5-dihydro-1H-imidazole-5-carboxylate + H+ => Allantoin + CO2 in the cytosol. 2 oxo 4 hydroxy 4 carboxy 5 ureidoimidazoline decarboxylase, encoded by PP_4287.
- 5-Hydroxy-2-oxo-4-ureido-2,5-dihydro-1H-imidazole-5-carboxylate + H+ => Allantoin + CO2 in the cytosol. 2 oxo 4 hydroxy 4 carboxy 5 ureidoimidazoline decarboxylase alltn R producing, encoded by PP_s0001.

Genes: PP_4034, PP_4287, PP_s0001